One subsystem of output (mishakula-group/BioEMMA_article), a genome-scale metabolic model of an organism or community that the file does not name: 26 reactions and 7 genes.

1. Succinyl-CoA:acetyl-CoA C-acyltransferase, EC 2.3.1.16
   CoA + 3-Oxoadipyl-CoA -> Acetyl-CoA + Succinyl-CoA  (cytosol)
   Genes: GJPNBCKF_00898 or GJPNBCKF_00947 or GJPNBCKF_01068 or GJPNBCKF_03123 or GJPNBCKF_03967
   KEGG R00829; MetaNetX MNXR94967

2. acetyl-CoA:propanoyl-CoA 2-C-acetyltransferase, EC 2.3.1.16
   Acetyl-CoA + Propionyl-CoA <-> CoA + 2-Methylacetoacetyl-CoA  (cytosol)
   Genes: GJPNBCKF_00898 or GJPNBCKF_00947 or GJPNBCKF_01068 or GJPNBCKF_03123 or GJPNBCKF_03967
   KEGG R00927; MetaNetX MNXR95195

3. butanoyl-CoA:acetyl-CoA C-butanoyltransferase, EC 2.3.1.16, 2.3.1.9
   Acetyl-CoA + Butyryl-CoA <-> CoA + 3-Oxohexanoyl-CoA  (cytosol)
   Genes: GJPNBCKF_00898 or GJPNBCKF_00947 or GJPNBCKF_01068 or GJPNBCKF_03123 or GJPNBCKF_03967
   KEGG R01177; MetaNetX MNXR95196

4. Octanoyl-CoA:acetyl-CoA C-acyltransferase, EC 2.3.1.16
   Acetyl-CoA + Octanoyl-CoA <-> CoA + 3-Oxodecanoyl-CoA  (cytosol)
   Genes: GJPNBCKF_00898 or GJPNBCKF_00947 or GJPNBCKF_01068 or GJPNBCKF_03123 or GJPNBCKF_03967
   KEGG R03778; MetaNetX MNXR95198

5. myristoyl-CoA:acetylCoA C-myristoyltransferase, EC 2.3.1.16
   Acetyl-CoA + Myristoyl-CoA <-> CoA + 3-Oxopalmitoyl-CoA  (cytosol)
   Genes: GJPNBCKF_00898 or GJPNBCKF_00947 or GJPNBCKF_01068 or GJPNBCKF_03123 or GJPNBCKF_03967
   KEGG R03991; MetaNetX MNXR95203

6. Decanoyl-CoA:acetyl-CoA C-acyltransferase, EC 2.3.1.16
   Acetyl-CoA + Decanoyl-CoA <-> CoA + 3-Oxododecanoyl-CoA  (cytosol)
   Genes: GJPNBCKF_00898 or GJPNBCKF_00947 or GJPNBCKF_01068 or GJPNBCKF_03123 or GJPNBCKF_03967
   KEGG R04742; MetaNetX MNXR95200

7. Hexanoyl-CoA:acetyl-CoA C-acyltransferase, EC 2.3.1.16
   Acetyl-CoA + Hexanoyl-CoA <-> CoA + 3-Oxooctanoyl-CoA  (cytosol)
   Genes: GJPNBCKF_00898 or GJPNBCKF_00947 or GJPNBCKF_01068 or GJPNBCKF_03123 or GJPNBCKF_03967
   KEGG R04747; MetaNetX MNXR109092

8. rxn03796, EC 2.3.1.16
   CoA + Benzoyl acetyl-CoA <-> H+ + Acetyl-CoA + Benzoyl-CoA  (cytosol)
   Genes: GJPNBCKF_00898 or GJPNBCKF_00947 or GJPNBCKF_01068 or GJPNBCKF_03123 or GJPNBCKF_03967
   KEGG R05506; MetaNetX MNXR109642

9. Acyl-CoA:acetyl-CoA C-acyltransferase, EC 2.3.1.16
   Acetyl-CoA + Acyl-CoA <-> CoA + 3-Oxoacyl-CoA  (cytosol)
   Genes: GJPNBCKF_00898 or GJPNBCKF_00947 or GJPNBCKF_01068 or GJPNBCKF_03123 or GJPNBCKF_03967
   KEGG R00391; MetaNetX MNXR100928

10. Lauroyl-CoA:acetyl-CoA C-acyltransferase, EC 2.3.1.16
   Acetyl-CoA + Lauroyl-CoA <-> CoA + 3-Oxotetradecanoyl-CoA  (cytosol)
   Genes: GJPNBCKF_00898 or GJPNBCKF_00947 or GJPNBCKF_01068 or GJPNBCKF_03123 or GJPNBCKF_03967
   KEGG R03858; MetaNetX MNXR95201

11. rxn07681, EC 2.3.1.16
   Acetyl-CoA + OPC6-CoA <-> CoA + 3-Oxo-OPC8-CoA  (cytosol)
   Genes: GJPNBCKF_00898 or GJPNBCKF_00947 or GJPNBCKF_01068 or GJPNBCKF_03123 or GJPNBCKF_03967
   KEGG R07891; MetaNetX MNXR111474

12. rxn07685, EC 2.3.1.16
   Acetyl-CoA + OPC4-CoA <-> CoA + 3-Oxo-OPC6-CoA  (cytosol)
   Genes: GJPNBCKF_00898 or GJPNBCKF_00947 or GJPNBCKF_01068 or GJPNBCKF_03123 or GJPNBCKF_03967
   KEGG R07895; MetaNetX MNXR111478

13. rxn07689, EC 2.3.1.16
   Acetyl-CoA + (+)-7-Isojasmonic acid CoA <-> CoA + 3-Oxo-OPC4-CoA  (cytosol)
   Genes: GJPNBCKF_00898 or GJPNBCKF_00947 or GJPNBCKF_01068 or GJPNBCKF_03123 or GJPNBCKF_03967
   KEGG R07899; MetaNetX MNXR111482

14. rxn07727, EC 2.3.1.16
   Acetyl-CoA + (4Z,7Z,10Z,13Z,16Z,19Z)-Docosahexaenoyl-CoA <-> CoA + (6Z,9Z,12Z,15Z,18Z,21Z)-3-Oxotetracosahexa-6,9,12,15,18,21-enoyl-CoA  (cytosol)
   Genes: GJPNBCKF_00898 or GJPNBCKF_00947 or GJPNBCKF_01068 or GJPNBCKF_03123 or GJPNBCKF_03967
   KEGG R07937; MetaNetX MNXR111520

15. rxn07743, EC 2.3.1.16
   Acetyl-CoA + (4Z,7Z,10Z,13Z,16Z)-Docosapentaenoyl-CoA <-> CoA + (6Z,9Z,12Z,15Z,18Z)-3-Oxotetracosapenta-6,9,12,15,18-enoyl-CoA  (cytosol)
   Genes: GJPNBCKF_00898 or GJPNBCKF_00947 or GJPNBCKF_01068 or GJPNBCKF_03123 or GJPNBCKF_03967
   KEGG R07953; MetaNetX MNXR111536

16. 7-methyl-3-oxo-6-octenoyl-CoA:acetyl-CoA C-acyltransferase, EC 2.3.1.16
   CoA + 7-Methyl-3-oxo-6-octenoyl-CoA <-> Acetyl-CoA + 5-Methylhex-4-enoyl-CoA  (cytosol)
   Genes: GJPNBCKF_00898 or GJPNBCKF_00947 or GJPNBCKF_01068 or GJPNBCKF_03123 or GJPNBCKF_03967
   KEGG R08091; MetaNetX MNXR111670

17. 3-methylcrotonyl-CoA:acetyl-CoA C-acyltransferase, EC 2.3.1.16
   CoA + 5-Methyl-3-oxo-4-hexenoyl-CoA <-> H+ + Acetyl-CoA + Dimethylacryloyl-CoA  (cytosol)
   Genes: GJPNBCKF_00898 or GJPNBCKF_00947 or GJPNBCKF_01068 or GJPNBCKF_03123 or GJPNBCKF_03967
   KEGG R08095; MetaNetX MNXR111674

18. 8-[(1R,2R)-3-oxo-2-{(Z)-pent-2-enyl}cyclopentyl]octanoate:NADP+ 4-oxidoreductase, EC 1.3.1.42
   NADP + OPC-8:0 <-> H+ + NADPH + 12-OPDA  (cytosol)
   Genes: GJPNBCKF_00340
   KEGG R03401; MetaNetX MNXR108148

19. acetyl-CoA C-acyltransferase, putative / 3-ketoacyl-CoA thiolase, putative, EC 2.3.1.16
   CoA + 3alpha,7alpha-Dihydroxy-5beta-24-oxocholestanoyl-CoA -> Propionyl-CoA + Chenodeoxyglycocholoyl-CoA  (cytosol)
   Genes: GJPNBCKF_00898 or GJPNBCKF_00947 or GJPNBCKF_01068 or GJPNBCKF_03123 or GJPNBCKF_03967

20. Acyl-CoA hydrolase, EC 3.1.2.20
   H2O + Acyl-CoA -> 2 H+ + CoA + Carboxylic acid  (cytosol)
   Genes: GJPNBCKF_03100
   KEGG R00383; MetaNetX MNXR106503

21. 3-ketoacyl-CoA thiolase, EC 2.3.1.16
   CoA + 3-Oxostearoyl-CoA -> H+ + Acetyl-CoA + Palmitoyl-CoA  (cytosol)
   Genes: GJPNBCKF_00898 or GJPNBCKF_00947 or GJPNBCKF_01068 or GJPNBCKF_03123 or GJPNBCKF_03967

22. acyl-CoA oxidase (hexadecanoyl-CoA), peroxisomal, EC 1.3.3.6
   O2 + Palmitoyl-CoA -> H2O2 + (2E)-Hexadecenoyl-CoA  (cytosol)

23. acyl-CoA oxidase (octadecanoyl-CoA), peroxisomal, EC 1.3.3.6
   H+ + O2 + strcoa -> H2O2 + (2E)-Octadecenoyl-CoA  (cytosol)

24. acyl-CoA oxidase, EC 1.3.3.6
   O2 + Myristoyl-CoA -> H2O2 + (2E)-Tetradecenoyl-CoA  (cytosol)

25. acyl-CoA oxidase (dodecanoyl-CoA), peroxisomal, EC 1.3.3.6
   O2 + Lauroyl-CoA -> H2O2 + (2E)-Dodecenoyl-CoA  (cytosol)

26. acyl-CoA oxidase (decanoyl-CoA), peroxisomal, EC 1.3.3.6
   O2 + Decanoyl-CoA -> H2O2 + (2E)-Decenoyl-CoA  (cytosol)

Genes: GJPNBCKF_00898, GJPNBCKF_00947, GJPNBCKF_01068, GJPNBCKF_03123, GJPNBCKF_03967, GJPNBCKF_00340, GJPNBCKF_03100

Subsystem: jasmonic acid biosynthesis